RBA model of The Consensus Genome-Scale Metabolic Model of Yeast (SchubertP/DeleteriousGenes): Amino sugar and nucleotide sugar metabolism
Organism: Saccharomyces cerevisiae S288C
17 reactions and 13 genes.

1. phosphoglucosamine mutase, EC 5.4.2.3
   alpha-D-glucosamine 1-phosphate + rev efficiency PGAMT_enzyme <-> alpha-D-glucosamine 6-phosphate + fwd efficiency PGAMT_enzyme  (cytoplasm)
   Genes: PCM1
   Evidence: PMID 8174553

2. N-acetylglucosamine-6-phosphate synthase, EC 2.3.1.4
   acetyl-CoA + alpha-D-glucosamine 6-phosphate -> CoA + H+ + N-acetyl-D-glucosamine 6-phosphate + fwd efficiency ACGAM6PS_enzyme  (cytoplasm)
   Genes: GNA1
   Evidence: PMID 9867860

3. phosphoacetylglucosamine mutase, EC 5.4.2.3
   N-acetyl-D-glucosamine 6-phosphate + rev efficiency r_0882_enzyme <-> N-acetyl-alpha-D-glucosamine 1-phosphate + fwd efficiency r_0882_enzyme  (cytoplasm)
   Genes: PCM1
   Evidence: PMID 8174553

4. UDP-N-acetylglucosamine diphosphorylase, EC 2.7.7.23
   H+ + N-acetyl-alpha-D-glucosamine 1-phosphate + UTP + rev efficiency r_1069_enzyme <-> diphosphate + UDP-N-acetyl-alpha-D-glucosamine + fwd efficiency r_1069_enzyme  (cytoplasm)
   Genes: QRI1
   Evidence: PMID 16408321

5. chitin synthase (iso1), EC 2.4.1.16
   UDP-N-acetyl-alpha-D-glucosamine -> chitin + H+ + UDP + fwd efficiency r_0272_iso1_enzyme  (cytoplasm)
   Genes: CHS3
   Evidence: PMID 16408321

6. chitin deacetylase (iso1), EC 3.5.1.41
   chitin [cytoplasm] + H2O [cytoplasm] -> acetate [cytoplasm] + chitosan [cell envelope] + H+ [cytoplasm] + fwd efficiency r_0271_iso1_enzyme [cytoplasm]
   Genes: CDA1

7. chitin deacetylase (iso2), EC 3.5.1.41
   chitin [cytoplasm] + H2O [cytoplasm] -> acetate [cytoplasm] + chitosan [cell envelope] + H+ [cytoplasm] + fwd efficiency r_0271_iso2_enzyme [cytoplasm]
   Genes: CDA2

8. [1,4-(N-Acetyl-beta-D-glucosaminyl)]n glycanohydrolase (iso1), EC 3.2.1.14
   chitin + H2O + rev efficiency r_4331_iso1_enzyme <-> N-Acetyl-D-glucosamine + fwd efficiency r_4331_iso1_enzyme  (cytoplasm)
   Genes: CTS2

9. [1,4-(N-Acetyl-beta-D-glucosaminyl)]n glycanohydrolase (iso2), EC 3.2.1.14
   chitin + H2O + rev efficiency r_4331_iso2_enzyme <-> N-Acetyl-D-glucosamine + fwd efficiency r_4331_iso2_enzyme  (cytoplasm)
   Genes: CTS1

10. chitin synthase (iso2), EC 2.4.1.16
   UDP-N-acetyl-alpha-D-glucosamine -> chitin + H+ + UDP + fwd efficiency r_0272_iso2_enzyme  (cytoplasm)
   Genes: CHS2
   Evidence: PMID 16408321

11. chitin synthase (iso3), EC 2.4.1.16
   UDP-N-acetyl-alpha-D-glucosamine -> chitin + H+ + UDP + fwd efficiency r_0272_iso3_enzyme  (cytoplasm)
   Genes: CHS1
   Evidence: PMID 16408321

12. glucosamine-6-phosphate deaminase, EC 3.5.99.6
   alpha-D-glucosamine 6-phosphate + H2O -> ammonium + D-fructose 6-phosphate  (cytoplasm)
   Evidence: PMID 369615

13. NADH-cytochrome b5 reductase 1 (EC 1.6.2.2) (Microsomal cytochrome b reductase) (P35) (iso1)
   NADH [mitochondrion] + 2 ferricytochrome b5 [mitochondrion] + rev efficiency FCYTOB5OXR_m_iso1_enzyme [cytoplasm] <-> H+ [mitochondrion] + NAD [mitochondrion] + 2 ferrocytochrome b5 [mitochondrion] + fwd efficiency FCYTOB5OXR_m_iso1_enzyme [cytoplasm]
   Genes: CBR1

14. NADH-cytochrome b5 reductase 1 (EC 1.6.2.2) (Microsomal cytochrome b reductase) (P35) (iso2)
   NADH [mitochondrion] + 2 ferricytochrome b5 [mitochondrion] + rev efficiency FCYTOB5OXR_m_iso2_enzyme [cytoplasm] <-> H+ [mitochondrion] + NAD [mitochondrion] + 2 ferrocytochrome b5 [mitochondrion] + fwd efficiency FCYTOB5OXR_m_iso2_enzyme [cytoplasm]
   Genes: MCR1

15. NADH-cytochrome b5 reductase 1 (EC 1.6.2.2) (Microsomal cytochrome b reductase) (P35) (iso3)
   NADH [mitochondrion] + 2 ferricytochrome b5 [mitochondrion] + rev efficiency FCYTOB5OXR_m_iso3_enzyme [cytoplasm] <-> H+ [mitochondrion] + NAD [mitochondrion] + 2 ferrocytochrome b5 [mitochondrion] + fwd efficiency FCYTOB5OXR_m_iso3_enzyme [cytoplasm]
   Genes: PGA3

16. NADH:ferricytochrome-b5 oxidoreductase (iso1), EC 1.6.2.2
   NADH [endoplasmic reticulum membrane] + 2 ferricytochrome b5 [endoplasmic reticulum membrane] + rev efficiency r_4196_iso1_enzyme [cytoplasm] <-> H+ [endoplasmic reticulum membrane] + NAD [endoplasmic reticulum membrane] + 2 ferrocytochrome b5 [endoplasmic reticulum membrane] + fwd efficiency r_4196_iso1_enzyme [cytoplasm]
   Genes: CBR1

17. NADH:ferricytochrome-b5 oxidoreductase (iso2), EC 1.6.2.2
   NADH [endoplasmic reticulum membrane] + 2 ferricytochrome b5 [endoplasmic reticulum membrane] + rev efficiency r_4196_iso2_enzyme [cytoplasm] <-> H+ [endoplasmic reticulum membrane] + NAD [endoplasmic reticulum membrane] + 2 ferrocytochrome b5 [endoplasmic reticulum membrane] + fwd efficiency r_4196_iso2_enzyme [cytoplasm]
   Genes: PGA3